reduced_model_S27 (LewisLabUCSD/iCHO3K): NUCLEOTIDE SALVAGE PATHWAY
Organism: an organism or community that the file does not name
3 reactions and 2 genes.

1. adenine phosphoribosyltransferase (ADPT), EC 2.4.2.7, 2.4.2.8
   adenine + 5-phospho-alpha-d-ribose 1-diphosphate => amp c10h12n5o7p + diphosphate  (cytosol)
   Genes: Aprt

2. guanine phosphoribosyltransferase (GUAPRT), EC 2.4.2.22, 2.4.2.7, 2.4.2.8
   5-phospho-alpha-d-ribose 1-diphosphate + guanine => diphosphate + gmp c10h12n5o8p  (cytosol)
   Genes: Hprt1

3. hypoxanthine phosphoribosyltransferase (Hypoxanthine) (HXPRT), EC 2.4.2.8
   5-phospho-alpha-d-ribose 1-diphosphate + hypoxanthine => diphosphate + imp c10h11n4o8p  (cytosol)
   Genes: Hprt1